Pyrimidine catabolism in Prevotella bryantii B14
Subsystem of AGORA 1.03 Prevotella bryantii B14, a genome-scale metabolic model of Prevotella bryantii B14. It holds 12 reactions and 11 genes.

1. DCMP Deaminase (DCMPDA), EC 3.5.4.12
   dCMP + H2O + H+ ⇌ dUMP + Ammonium  (cytosol)
   Genes: g.3220.peg.1557

2. 5-Nucleotidase (dUMP) (NTD1), EC 3.1.3.5, 3.1.3.89
   dUMP + H2O → Deoxyuridine + phosphate  (cytosol)
   Genes: ((g.3220.peg.1182 or g.3220.peg.908 or g.3220.peg.1767 or g.3220.peg.2862)) or ((g.3220.peg.691))

3. dCTP aminohydrolase (dUMP-forming) (DCTPAH)
   dCTP + 2 H2O → dUMP + Ammonium + Diphosphate  (cytosol)
   Genes: g.3220.peg.1404

4. Dihydrouracil Dehydrogenase (NADP) (DURAD), EC 1.3.1.2
   5,6-dihydrouracil + NADP+ ⇌ H+ + NADPH + uracil  (cytosol)
   Genes: g.3220.peg.1105

5. Dihydrothymin Dehydrogenase (NADP) (DURAD2), EC 1.3.1.2
   5,6-dihydrothymine + NADP+ ⇌ H+ + NADPH + Thymine  (cytosol)
   Genes: g.3220.peg.1105

6. DUTP Diphosphatase (DUTPDP), EC 3.6.1.-, 3.6.1.23, 3.6.1.9
   dUTP + H2O → dUMP + H+ + Diphosphate  (cytosol)
   Genes: ((g.3220.peg.2847)) or ((g.3220.peg.853))

7. 5-Nucleotidase (UMP) (NTD2), EC 3.1.3.5
   H2O + UMP → phosphate + Uridine  (cytosol)
   Genes: g.3220.peg.1182 or g.3220.peg.1767 or g.3220.peg.908 or g.3220.peg.2862

8. 5-Nucleotidase (dCMP) (NTD3), EC 3.1.3.5, 3.1.3.89
   dCMP + H2O → Deoxycytidine + phosphate  (cytosol)
   Genes: g.3220.peg.908 or g.3220.peg.1767 or g.3220.peg.2862 or g.3220.peg.1182

9. Deoxycytidine Deaminase (DCYTD), EC 3.5.4.5
   Deoxycytidine + H2O + H+ → Deoxyuridine + Ammonium  (cytosol)
   Genes: ((g.3220.peg.1404)) or ((g.3220.peg.1609))

10. 5-Nucleotidase (CMP) (NTD4), EC 3.1.3.5, 3.1.3.91
   CMP + H2O → Cytidine + phosphate  (cytosol)
   Genes: g.3220.peg.2862 or g.3220.peg.1767 or g.3220.peg.908 or g.3220.peg.1182

11. Cytidine Deaminase (CYTD), EC 3.5.4.5
   Cytidine + H2O + H+ → Ammonium + Uridine  (cytosol)
   Genes: ((g.3220.peg.1404)) or ((g.3220.peg.1609))

12. 5-Nucleotidase (dTMP) (NTD5), EC 3.1.3.35, 3.1.3.5, 3.1.3.89
   dTMP + H2O → phosphate + Thymidine  (cytosol)
   Genes: g.3220.peg.908 or g.3220.peg.1767 or g.3220.peg.2862 or g.3220.peg.1182

Genes: g.3220.peg.1404, g.3220.peg.1609, g.3220.peg.1557, g.3220.peg.1105, g.3220.peg.2847, g.3220.peg.853, g.3220.peg.1182, g.3220.peg.908, g.3220.peg.1767, g.3220.peg.2862, g.3220.peg.691